One subsystem of constrainedNodule (diCenzo-Lab/011_2023_Soybean_FBA), a genome-scale metabolic model of an organism or community that the file does not name: 5 reactions and 35 genes.
The model file names no subsystems; reactions are grouped by the subsystem or pathway that their identifiers have in BiGG, VMH, KEGG or MetaCyc, so a group may be only a fragment of its pathway.

1. Bacteroid_ASPT
   Bacteroid_asp__L <-> Bacteroid_fum + Bacteroid_nh3  (cytosol)
   Genes: Bacteroid_blr1326

2. Bacteroid_GLYCL
   Bacteroid_gly + Bacteroid_nad + Bacteroid_thf <-> Bacteroid_co2 + Bacteroid_mlthf + Bacteroid_nadh + Bacteroid_nh3  (cytosol)
   Genes: Bacteroid_blr5751

3. Bacteroid_HCO3E
   Bacteroid_co2 + Bacteroid_h2o <-> Bacteroid_h + Bacteroid_hco3  (cytosol)
   Genes: Bacteroid_bll2065

4. Bacteroid_FDXNRy
   2 Bacteroid_fdxrd + Bacteroid_h + Bacteroid_nadp <-> 2 Bacteroid_fdxox + Bacteroid_nadph  (cytosol)
   Genes: Bacteroid_bll0100

5. Bacteroid_NIT
   16 Bacteroid_atp + 8 Bacteroid_fdxrd + 16 Bacteroid_h2o + Bacteroid_n2 -> 16 Bacteroid_adp + 8 Bacteroid_fdxox + 2 Bacteroid_fixed + Bacteroid_h2 + 14 Bacteroid_h + 16 Bacteroid_pi  (cytosol)
   Genes: Bacteroid_blr2038 and Bacteroid_blr1773 and Bacteroid_blr1774 and (Bacteroid_blr2767) and Bacteroid_blr2768 and Bacteroid_blr2769 and Bacteroid_bll2759 and (Bacteroid_bll2109 or Bacteroid_bll2757) and Bacteroid_bll2760 and Bacteroid_blr2763 and Bacteroid_blr2764 and Bacteroid_blr2766 and Bacteroid_bsr2765 and (Bacteroid_blr2036) and Bacteroid_bsr2770 and Bacteroid_bsr1757 and Bacteroid_bsr1775 and Bacteroid_blr2037 and Bacteroid_blr1759 and Bacteroid_blr1743 and Bacteroid_blr1745 and Bacteroid_blr1769 and Bacteroid_blr1744 and Bacteroid_blr1746 and Bacteroid_blr1770 and Bacteroid_blr4486 and (Bacteroid_blr1756) and Bacteroid_blr1771 and Bacteroid_blr1747 and Bacteroid_blr1761

Genes: Bacteroid_blr1326, Bacteroid_bll0100, Bacteroid_blr5751, Bacteroid_bll2065, Bacteroid_blr2038, Bacteroid_blr1773, Bacteroid_blr1774, Bacteroid_blr2767, Bacteroid_blr2768, Bacteroid_blr2769, Bacteroid_bll2759, Bacteroid_bll2109, Bacteroid_bll2757, Bacteroid_bll2760, Bacteroid_blr2763, Bacteroid_blr2764, Bacteroid_blr2766, Bacteroid_bsr2765, Bacteroid_blr2036, Bacteroid_bsr2770, Bacteroid_bsr1757, Bacteroid_bsr1775, Bacteroid_blr2037, Bacteroid_blr1759, Bacteroid_blr1743, Bacteroid_blr1745, Bacteroid_blr1769, Bacteroid_blr1744, Bacteroid_blr1746, Bacteroid_blr1770, Bacteroid_blr4486, Bacteroid_blr1756, Bacteroid_blr1771, Bacteroid_blr1747, Bacteroid_blr1761

Subsystem: bja00910